Terpenoid backbone biosynthesis in Staphylococcus pseudintermedius (strain ED99)
Subsystem of Path2Models BMID000000142401, a genome-scale metabolic model of Staphylococcus pseudintermedius (strain ED99). It holds 17 reactions and 12 genes.
The model assigns no subsystems; reactions are grouped by the KEGG pathway of their KEGG reaction, so a group may be only a fragment of its pathway. Arrows are two-way because the pipeline did not curate directions.

1. Acetyl-CoA:acetyl-CoA C-acetyltransferase (MNXR341_i), EC 2.3.1.16, 2.3.1.9
   CoA + acetoacetyl-CoA(4-) <-> 2 acetyl-CoA(4-)  (intracellular)
   Genes: SPSE_2197
   KEGG R00238

2. 1-Deoxy-D-xylulose-5-phosphate pyruvate-lyase (carboxylating) (MNXR1819_i), EC 2.2.1.7
   H(+) + pyruvate + D-glyceraldehyde 3-phosphate <-> CO(2) + 1-deoxy-D-xylulose 5-phosphate(2-)  (intracellular)
   Genes: SPSE_1277
   KEGG R05636

3. 1-Deoxy-D-xylulose-5-phosphate isomeroreductase (MNXR1818_i), EC 1.1.1.267
   H(+) + NADPH + 1-deoxy-D-xylulose 5-phosphate(2-) <-> 2-C-methyl-D-erythritol 4-phosphate(2-) + NADP(+)  (intracellular)
   Genes: SPSE_1520
   KEGG R05688

4. CTP: 2-C-Methyl-D-erythritol 4-phosphate cytidylyltransferase (MNXR3483_i), EC 2.7.7.60
   H(+) + diphosphate(3-) + 4-CDP-2-C-methyl-D-erythritol(2-) <-> H(+) + 2-C-methyl-D-erythritol 4-phosphate(2-) + CTP(3-)  (intracellular)
   Genes: SPSE_2261
   KEGG R05633

5. dimethyallyl diphosphate:NADP+ oxidoreductase (MNXR57608_i), EC 1.17.1.2
   Dimethylallyl diphosphate + H2O + NADP(+) <-> H(+) + NADPH + 1-hydroxy-2-methyl-2-(E)-butenyl 4-diphosphate  (intracellular)
   Genes: SPSE_1231
   KEGG R07219

6. (E)-4-hydroxy-3-methylbut-2-en-1-yl-diphosphate:oxidized ferredoxin oxidoreductase (hydrating) (MNXR57061_i), EC 1.17.7.1
   H(+) + 2-C-methyl-D-erythritol 2,4-cyclic diphosphate(2-) + 2 reduced ferredoxin <-> 2 oxidized ferredoxin + H2O + 1-hydroxy-2-methyl-2-(E)-butenyl 4-diphosphate  (intracellular)
   Genes: SPSE_1237
   KEGG R08689

7. R08210 (MNXR55241_i), EC 1.17.1.2
   Dimethylallyl diphosphate + H2O + NAD(+) <-> H(+) + NADH(2-) + 1-hydroxy-2-methyl-2-(E)-butenyl 4-diphosphate  (intracellular)
   Genes: SPSE_1231
   KEGG R08210

8. isopentenyl-diphosphate:NAD(P)+ oxidoreductase (MNXR57060_i), EC 1.17.1.2
   H2O + NADP(+) + Isopentenyl diphosphate <-> H(+) + NADPH + 1-hydroxy-2-methyl-2-(E)-butenyl 4-diphosphate  (intracellular)
   Genes: SPSE_1231
   KEGG R05884

9. isopentenyl-diphosphate:NAD+ oxidoreductase (MNXR55660_i), EC 1.17.1.2
   H2O + NAD(+) + Isopentenyl diphosphate <-> H(+) + NADH(2-) + 1-hydroxy-2-methyl-2-(E)-butenyl 4-diphosphate  (intracellular)
   Genes: SPSE_1231
   KEGG R08209

10. ATP:4-(Cytidine 5'-diphospho)-2-C-methyl-D-erythritol 2-phosphotransferase (MNXR1102_i), EC 2.7.1.148
   H(+) + 4-CDP-2-C-methyl-D-erythritol 2-phosphate + ADP <-> 4-CDP-2-C-methyl-D-erythritol(2-) + ATP  (intracellular)
   Genes: SPSE_2316
   KEGG R05634

11. 2-Phospho-4-(cytidine 5'-diphospho)-2-C-methyl-D-erythritol CMP-lyase (cyclizing) (MNXR3474_i), EC 4.6.1.12
   4-CDP-2-C-methyl-D-erythritol 2-phosphate <-> 2-C-methyl-D-erythritol 2,4-cyclic diphosphate(2-) + CMP  (intracellular)
   Genes: SPSE_2260
   KEGG R05637

12. Isopentenyl-diphosphate delta3-delta2-isomerase (MNXR55657_i), EC 5.3.3.2
   Dimethylallyl diphosphate <-> Isopentenyl diphosphate  (intracellular)
   Genes: SPSE_0461
   KEGG R01123

13. GPPSYN-RXN (MNXR55238_i), EC 2.5.1.1, 2.5.1.10, 2.5.1.29
   Dimethylallyl diphosphate + Isopentenyl diphosphate <-> Geranyl diphosphate + diphosphate(3-)  (intracellular)
   Genes: SPSE_1276
   KEGG R01658

14. Geranyl-diphosphate:isopentenyl-diphosphate geranyltrans-transferase (MNXR55607_i), EC 2.5.1.1, 2.5.1.10, 2.5.1.29
   Geranyl diphosphate + Isopentenyl diphosphate <-> diphosphate(3-) + Farnesyl diphosphate  (intracellular)
   Genes: SPSE_1276
   KEGG R02003

15. (2E,6E)-farnesyl-diphosphate:isopentenyl-diphosphate cistransferase (adding 8 isopentenyl units) (MNXR55990_i), EC 2.5.1.31
   Farnesyl diphosphate + 8 Isopentenyl diphosphate <-> 8 diphosphate(3-) + Undecaprenyl diphosphate  (intracellular)
   Genes: SPSE_1522
   KEGG R06447

16. trans,trans-Farnesyl-diphosphate:isopentenyl-diphosphate farnesyltranstransferase (MNXR55435_i), EC 2.5.1.29
   Farnesyl diphosphate + Isopentenyl diphosphate <-> diphosphate(3-) + Geranylgeranyl diphosphate  (intracellular)
   Genes: SPSE_1276
   KEGG R02061

17. (2E,6E)-farnesyl-diphosphate:isopentenyl-diphosphate farnesyltranstransferase (adding 4 isopentenyl units) (MNXR57009_i), EC 2.5.1.30
   Farnesyl diphosphate + 4 Isopentenyl diphosphate <-> 4 diphosphate(3-) + all-trans-Heptaprenyl diphosphate  (intracellular)
   Genes: SPSE_1325
   KEGG R09247

Genes: SPSE_2197, SPSE_1277, SPSE_1520, SPSE_2261, SPSE_2316, SPSE_2260, SPSE_1237, SPSE_1231, SPSE_0461, SPSE_1276, SPSE_1522, SPSE_1325